One subsystem of Path2Models BMID000000141390, a genome-scale metabolic model of Shigella boydii serotype 4 (strain Sb227): 4 reactions and 5 genes.
The model assigns no subsystems; reactions are grouped by the KEGG pathway of their KEGG reaction, so a group may be only a fragment of its pathway. Arrows are two-way because the pipeline did not curate directions.

1. acetaldehyde:NAD+ oxidoreductase (CoA-acetylating), EC 1.2.1.10
   H(+) + NADH(2-) + acetyl-CoA(4-) ⇌ CoA + acetaldehyde + NAD(+)  (intracellular)
   Genes: SBO_1828 or SBO_2470 or MetaCyc_GJFL_1669_MONOMER or MetaCyc_GJFL_3585_MONOMER

2. R05247, EC 1.13.11.-, 1.14.12.-
   H(+) + NADH(2-) + dioxygen + p-cumate ⇌ cis-5,6-dihydroxy-4-isopropylcyclohexa-1,3-dienecarboxylate + NAD(+)  (intracellular)
   Genes: SBO_2564

3. R05297, EC 4.2.1.132, 4.2.1.80
   2-Hydroxy-cis-hex-2,4-dienoate + H2O ⇌ 4-hydroxy-2-oxohexanoate  (intracellular)

4. R05298, EC 4.1.3.-, 4.1.3.39
   pyruvate + propanal ⇌ 4-hydroxy-2-oxohexanoate  (intracellular)

Subsystem: Xylene degradation